RNA degradation - Pseudonocardia sp. DSM 110487
KEGG pathway psds03018
Organism: Pseudonocardia sp. DSM 110487 (Prokaryotes > Bacteria > Actinomycetota > Pseudonocardia)
Projected from a reference pathway through KEGG orthologs, so not all of it need apply to this organism.
Only part of this genome's gene assignments is listed here.
Class: Genetic Information Processing > Folding, sorting and degradation

Genes
- K1T35_08305: ATP-dependent 6-phosphofructokinase [K00850; EC 2.7.1.11]
- K1T35_39940: RNA degradosome polyphosphate kinase [K00937; EC 2.7.4.1]
- K1T35_31990: polyribonucleotide nucleotidyltransferase [K00962; EC 2.7.7.8]
- eno (K1T35_04710): (GenBank) phosphopyruvate hydratase [K01689; EC 4.2.1.11]
- rho (K1T35_40895): transcription termination factor Rho [K03628]
- K1T35_10485: RecQ family ATP-dependent DNA helicase [K03654; EC 5.6.2.4]
- K1T35_11435: DEAD/DEAH box helicase [K03654; EC 5.6.2.4]
- recQ (K1T35_24660): (GenBank) DNA helicase RecQ [K03654; EC 5.6.2.4]
- groL (K1T35_01180): (GenBank) chaperonin GroEL [K04077; EC 5.6.1.7]
- groL (K1T35_11050): (GenBank) chaperonin GroEL [K04077; EC 5.6.1.7]
- groL (K1T35_42895): (GenBank) chaperonin GroEL [K04077; EC 5.6.1.7]
- groL (K1T35_45035): (GenBank) chaperonin GroEL [K04077; EC 5.6.1.7]
- K1T35_15735: DEAD/DEAH box helicase [K05592; EC 5.6.2.7]
- K1T35_10425: translation initiation factor IF-2 N-terminal domain-containing protein [K08300; EC 3.1.26.12]
- ppk2 (K1T35_21210): (GenBank) polyphosphate kinase 2 [K22468; EC 2.7.4.34]
